One subsystem of KBase model GCF_000816845.1, a genome-scale metabolic model of Rhizobium gallicum bv. gallicum R602sp: 47 reactions and 37 genes.
The model file names no subsystems; reactions are grouped by the subsystem or pathway that their identifiers have in BiGG, VMH, KEGG or MetaCyc, so a group may be only a fragment of its pathway.

1. ATP:CMP phosphotransferase, EC 2.7.4.14, 2.7.4.25
   ATP + CMP + H+ <-> ADP + CDP  (cytosol)
   Genes: RGR602_RS00540
   KEGG R00512

2. ATP:CDP phosphotransferase, EC 2.7.4.6
   ATP + CDP <-> ADP + CTP  (cytosol)
   Genes: RGR602_RS06705
   KEGG R00570

3. UTP:ammonia ligase(ADP-forming), EC 6.3.4.2
   ATP + NH3 + UTP <-> ADP + Phosphate + CTP + 2 H+  (cytosol)
   Genes: RGR602_RS09780
   KEGG R00571

4. CTP aminohydrolase, EC 3.5.4.13
   H2O + CTP + H+ -> NH3 + UTP  (cytosol)
   Genes: RGR602_RS02755
   KEGG R00568

5. UTP:L-glutamine amido-ligase (ADP-forming), EC 6.3.4.2
   H2O + ATP + L-Glutamine + UTP -> ADP + Phosphate + L-Glutamate + CTP + 2 H+  (cytosol)
   Genes: RGR602_RS09780
   KEGG R00573

6. 2'-Deoxyuridine 5'-triphosphate:oxydized-thioredoxin 2'-oxidoreductase, EC 1.17.4.2
   CTP + trdrd -> H2O + dCTP + trdox  (cytosol)
   KEGG R02022

7. ATP:dCDP phosphotransferase, EC 2.7.4.6
   ATP + dCDP <-> ADP + dCTP  (cytosol)
   Genes: RGR602_RS06705
   KEGG R02326

8. dCTP aminohydrolase, EC 3.5.4.13
   H2O + H+ + dCTP -> NH3 + dUTP  (cytosol)
   Genes: RGR602_RS02755
   KEGG R02325

9. ATP:dUDP phosphotransferase, EC 2.7.4.6
   ATP + dUDP <-> ADP + dUTP  (cytosol)
   Genes: RGR602_RS06705
   KEGG R02331

10. dUTP nucleotidohydrolase, EC 3.6.1.19, 3.6.1.23
   H2O + dUTP -> PPi + 2 H+ + dUMP  (cytosol)
   Genes: RGR602_RS01710
   KEGG R02100

11. ATP:deoxyuridine 5'-phosphotransferase, EC 2.7.1.21
   ATP + Deoxyuridine <-> ADP + H+ + dUMP  (cytosol)
   Genes: RGR602_RS13395
   KEGG R02099

12. 2'-Deoxyuridine 5'-monophosphate phosphohydrolase, EC 3.1.3.5
   H2O + dUMP -> Phosphate + Deoxyuridine  (cytosol)
   Genes: RGR602_RS17170 or RGR602_RS08375
   KEGG R02102

13. deoxyuridine:orthophosphate 2-deoxy-D-ribosyltransferase, EC 2.4.2.1, 2.4.2.23, 2.4.2.3
   Phosphate + Deoxyuridine <-> Uracil + deoxyribose-1-phosphate  (cytosol)
   Genes: RGR602_RS04700 and RGR602_RS01055
   KEGG R02484

14. uracil hydro-lyase (adding D-ribose 5-phosphate;pseudouridine-5'-phosphate-forming), EC 3.2.-.-, 4.2.1.70
   Uracil + ribose-5-phosphate -> H2O + Pseudouridine 5'-phosphate  (cytosol)
   Genes: (RGR602_RS02200 and RGR602_RS00710) or (RGR602_RS10055 and RGR602_RS14655 and RGR602_RS04430 and RGR602_RS16195)
   KEGG R01055

15. UMP:diphosphate phospho-alpha-D-ribosyltransferase, EC 2.4.2.9
   Uracil + PRPP -> PPi + H+ + UMP  (cytosol)
   Genes: RGR602_RS01075
   KEGG R00966

16. Uridine 5'-monophosphate phosphohydrolase, EC 3.1.3.5
   H2O + UMP -> Phosphate + Uridine  (cytosol)
   Genes: RGR602_RS17170
   KEGG R00963

17. ATP:UMP phosphotransferase, EC 2.7.4.14, 2.7.4.22, 2.7.4.4
   ATP + H+ + UMP -> ADP + UDP  (cytosol)
   KEGG R00158

18. 5,6-Dihydrouracil:NADP+ oxidoreductase, EC 1.3.1.2
   NADP + Hydrouracil <-> NADPH + H+ + Uracil  (cytosol)
   Genes: RGR602_RS14250
   KEGG R00978

19. thymidine:phosphate deoxy-alpha-D-ribosyltransferase, EC 2.4.2.2, 2.4.2.4
   Phosphate + Thymidine <-> Thymine + deoxyribose-1-phosphate  (cytosol)
   Genes: RGR602_RS01065
   KEGG R01570

20. 5,6-Dihydrothymine:NADP+ oxidoreductase, EC 1.3.1.2
   NADP + Dihydrothymine <-> NADPH + H+ + Thymine  (cytosol)
   Genes: RGR602_RS14250
   KEGG R01415

21. 5,10-Methylenetetrahydrofolate:dUMP C-methyltransferase, EC 2.1.1.45
   5-10-Methylenetetrahydrofolate + dUMP -> dTMP + Dihydrofolate  (cytosol)
   Genes: RGR602_RS12105
   KEGG R02101

22. Thymidylate 5'-phosphohydrolase, EC 3.1.3.35, 3.1.3.5
   H2O + dTMP -> Phosphate + Thymidine  (cytosol)
   Genes: RGR602_RS17170
   KEGG R01569

23. ATP:thymidine 5'-phosphotransferase, EC 2.7.1.21
   ATP + Thymidine <-> ADP + H+ + dTMP  (cytosol)
   Genes: RGR602_RS13395
   KEGG R01567

24. ATP:dTMP phosphotransferase, EC 2.7.4.12, 2.7.4.13, 2.7.4.9
   ATP + H+ + dTMP <-> ADP + dTDP  (cytosol)
   Genes: RGR602_RS09545
   KEGG R02094

25. ATP:dTDP phosphotransferase, EC 2.7.4.6
   ATP + dTDP <-> ADP + TTP  (cytosol)
   Genes: RGR602_RS06705
   KEGG R02093

26. NADPH:oxidized-thioredoxin oxidoreductase, EC 1.6.4.5, 1.8.1.9
   NADPH + H+ + trdox <-> NADP + trdrd  (cytosol)
   Genes: RGR602_RS05815 and RGR602_RS12945
   KEGG R02016

27. ATP:UDP phosphotransferase, EC 2.7.4.6
   ATP + UDP <-> ADP + UTP  (cytosol)
   Genes: RGR602_RS06705
   KEGG R00156

28. ATP:dCMP phosphotransferase, EC 2.7.4.14, 2.7.4.25
   ATP + H+ + dCMP <-> ADP + dCDP  (cytosol)
   Genes: RGR602_RS00540
   KEGG R01665

29. 2'-Deoxycytidine 5'-monophosphate phosphohydrolase, EC 3.1.3.-, 3.1.3.5
   H2O + dCMP -> Phosphate + Deoxycytidine  (cytosol)
   Genes: RGR602_RS17170
   KEGG R01664

30. Deoxycytidine aminohydrolase, EC 3.5.4.14, 3.5.4.5
   H2O + H+ + Deoxycytidine -> NH3 + Deoxyuridine  (cytosol)
   Genes: RGR602_RS01050
   KEGG R02485

31. Cytosine aminohydrolase, EC 3.5.4.1
   H2O + H+ + Cytosine -> NH3 + Uracil  (cytosol)
   Genes: RGR602_RS32975 and RGR602_RS26495
   KEGG R00974

32. Orotidine-5'-phosphate:diphosphate phospho-alpha-D-ribosyl-transferase, EC 2.4.2.10
   PRPP + Orotate -> PPi + H+ + Orotidylic acid  (cytosol)
   Genes: RGR602_RS02455
   KEGG R01870

33. orotidine-5'-phosphate carboxy-lyase (UMP-forming), EC 4.1.1.23
   H+ + Orotidylic acid -> CO2 + UMP  (cytosol)
   Genes: RGR602_RS01640
   KEGG R00965

34. (S)-Dihydroorotate amidohydrolase, EC 3.5.2.3
   H2O + S-Dihydroorotate <-> H+ + N-Carbamoyl-L-aspartate  (cytosol)
   Genes: RGR602_RS07465 and RGR602_RS02425
   KEGG R01993

35. 2',3'-Cyclic CMP 3'-nucleotidohydrolase, EC 3.1.4.16
   H2O + 2',3'-Cyclic CMP -> H+ + 3'-CMP  (cytosol)
   Genes: RGR602_RS08130
   KEGG R03929

36. Cytidine-5'-monophosphate phosphohydrolase, EC 3.1.3.5, 3.1.3.91
   H2O + CMP -> Phosphate + Cytidine  (cytosol)
   Genes: RGR602_RS17170
   KEGG R00511

37. ITP:cytidine 5'-phosphotransferase, EC 2.7.1.48
   ITP + Cytidine <-> CMP + H+ + IDP  (cytosol)
   Genes: RGR602_RS00540
   KEGG R00962

38. Cytidine aminohydrolase, EC 3.5.4.5
   H2O + H+ + Cytidine -> NH3 + Uridine  (cytosol)
   Genes: RGR602_RS01050
   KEGG R01878

39. 2',3'-Cyclic UMP 3'-nucleotidohydrolase, EC 3.1.4.16
   H2O + 2',3'-Cyclic UMP -> H+ + 3'-UMP  (cytosol)
   Genes: RGR602_RS08130
   KEGG R03538

40. 5-Methylcytosine aminohydrolase, EC 3.5.4.1
   H2O + H+ + 5-Methylcytosine -> NH3 + Thymine  (cytosol)
   Genes: RGR602_RS32975 and RGR602_RS26495
   KEGG R01411

41. P1,P4-bis(5'-uridyl)-tetraphosphate uridylohydrolase, EC 3.6.1.17
   H2O + UppppU -> UTP + H+ + UMP  (cytosol)
   Genes: RGR602_RS08875
   KEGG R00969

42. hydrogen-carbonate:L-glutamine amido-ligase (ADP-forming, carbamate-phosphorylating), EC 6.3.5.5
   H2O + 2 ATP + L-Glutamine + H2CO3 -> 2 ADP + Phosphate + L-Glutamate + 2 H+ + Carbamoylphosphate  (cytosol)
   Genes: RGR602_RS12875 and RGR602_RS12915
   KEGG R00575

43. Carbamoyl-phosphate:L-aspartate carbamoyltransferase, EC 2.1.3.2
   L-Aspartate + Carbamoylphosphate -> Phosphate + H+ + N-Carbamoyl-L-aspartate  (cytosol)
   Genes: RGR602_RS07470
   KEGG R01397

44. 5,6-Dihydrouracil amidohydrolase, EC 3.5.2.2
   H2O + Hydrouracil -> H+ + 3-Ureidopropanoate  (cytosol)
   Genes: RGR602_RS14300
   KEGG R02269

45. N-Carbamoyl-beta-alanine amidohydrolase, EC 3.5.1.6
   H2O + 2 H+ + 3-Ureidopropanoate -> CO2 + NH3 + beta-Alanine  (cytosol)
   Genes: RGR602_RS14290
   KEGG R00905

46. 5,6-Dihydrothymine amidohydrolase, EC 3.5.2.2
   H2O + Dihydrothymine -> H+ + 3-Ureidoisobutyrate  (cytosol)
   Genes: RGR602_RS14300
   KEGG R03055

47. 3-Ureidoisobutyrate amidohydrolase, EC 3.5.1.6
   H2O + 2 H+ + 3-Ureidoisobutyrate -> CO2 + NH3 + 3-Aminoisobutanoate  (cytosol)
   Genes: RGR602_RS14290
   KEGG R04666

Genes: RGR602_RS00540, RGR602_RS06705, RGR602_RS14290, RGR602_RS17170, RGR602_RS01640, RGR602_RS32975, RGR602_RS26495, RGR602_RS02455, RGR602_RS07465, RGR602_RS02425, RGR602_RS08130, RGR602_RS01065, RGR602_RS13395, RGR602_RS02200, RGR602_RS00710, RGR602_RS10055, RGR602_RS14655, RGR602_RS04430, RGR602_RS16195, RGR602_RS01075, RGR602_RS09780, RGR602_RS07470, RGR602_RS08875, RGR602_RS02755, RGR602_RS12875, RGR602_RS12915, RGR602_RS01050, RGR602_RS14300, RGR602_RS14250, RGR602_RS08375, RGR602_RS04700, RGR602_RS01055, RGR602_RS01710, RGR602_RS09545, RGR602_RS05815, RGR602_RS12945, RGR602_RS12105

Subsystem: Pyrimidine metabolism